TCA cycle in an organism or community that the file does not name
Subsystem of D3R19 (sirno/niche_expansion_data), a genome-scale metabolic model of an organism or community that the file does not name. It holds 3 reactions and 6 genes.
The model file names no subsystems; reactions are grouped by the subsystem or pathway that their identifiers have in BiGG, VMH, KEGG or MetaCyc, so a group may be only a fragment of its pathway.

- ATP + Bicarbonate + Pyruvate -> ADP + H+ + Oxaloacetate + Phosphate in the cytosol. Pyruvate carboxylase (EC 6.4.1.1), encoded by SEED_fig_6666666_289145_peg_2985 or SEED_fig_6666666_289145_peg_2986 or SEED_fig_6666666_289145_peg_967.
- NAD+ + Dihydrolipoamide -> H+ + NADH + Lipoamide in the cytosol. Pyruvate dehydrogenase (dihydrolipoamide dehydrogenase) reversible (EC 1.8.1.4), encoded by SEED_fig_6666666_289145_peg_2459 or SEED_fig_6666666_289145_peg_3095.
- 2-Oxoglutarate + H+ + Lipoamide <-> CO2 + S Succinyldihydrolipoamide in the cytosol. Oxoglutarate dehydrogenase (lipoamide) (EC 1.2.4.2), encoded by SEED_fig_6666666_289145_peg_3237.